SRR9222043.asm1 (Gibbons-Lab/2021_microbiome_course_data): Transport (part 1 of 2)
Organism: an organism or community that the file does not name
171 reactions and 123 genes.
The model file names no subsystems; reactions are grouped by the subsystem or pathway that their identifiers have in BiGG, VMH, KEGG or MetaCyc, so a group may be only a fragment of its pathway.

1. 2  hydroxymethyl phenol transport inout via proton symport (2HXMPt6)
   2 Hydroxymethyl phenol [extracellular space] + H+ [extracellular space] <=> 2 Hydroxymethyl phenol [cytosol] + H+ [cytosol]

2. 2 Phosphoglycolate transport inout via proton symport (2PGLYCt6)
   2-Phosphoglycolate [extracellular space] + H+ [extracellular space] <=> 2-Phosphoglycolate [cytosol] + H+ [cytosol]

3. 3 methylbutanoic acid transport H symport (3MBAt6)
   3 methylbutanoic acid [cytosol] + H+ [cytosol] <=> 3 methylbutanoic acid [extracellular space] + H+ [extracellular space]

4. MNXR68734 (4HBAt)
   4-Hydroxy-benzyl alcohol [extracellular space] <=> 4-Hydroxy-benzyl alcohol [cytosol]

5. Trans-4-Hydroxy-L-proline transport (transport mechanism unknown - evidence from biolog data) (4HPRO_LT_Et)
   Trans 4 Hydroxy L proline [extracellular space] <=> Trans 4 Hydroxy L proline [cytosol]

6. 5 Methylthio D ribose transport inout via proton symport (5MTRt2)
   5-Methylthio-D-ribose [extracellular space] + H+ [extracellular space] => 5-Methylthio-D-ribose [cytosol] + H+ [cytosol]

7. L arabinitol transport via passive diffusion (ABTt_1)
   L Arabinitol [extracellular space] <=> L Arabinitol [cytosol]

8. Acetoacetate transport (transport mechanism unknown - evidence from biolog data) (ACAC_Et)
   Acetoacetate [extracellular space] <=> Acetoacetate [cytosol]

9. N-Acetyl-D-glucosamine transport via PEP:Pyr PTS (ACGApts)
   N-Acetyl-D-glucosamine [extracellular space] + Phosphoenolpyruvate [cytosol] => N-Acetyl-D-glucosamine 6-phosphate [cytosol] + Pyruvate [cytosol]
   Genes: k141_184_15 or (k141_194_6 and k141_194_7) or (k141_184_14 and k141_194_6 and k141_194_7 and k141_88_19)

10. Galactose transport via PTS (GALpts)
   D-Galactose [extracellular space] + Phosphoenolpyruvate [cytosol] <=> D-Galactose 6-phosphate [cytosol] + Pyruvate [cytosol]
   Genes: k141_194_6 and k141_194_7 and k141_196_19 and k141_196_20

11. Lactose transport via PEP:Pyr PTS (LACpts)
   Lactose [extracellular space] + Phosphoenolpyruvate [cytosol] <=> Lactose-6-phosphate [cytosol] + Pyruvate [cytosol]
   Genes: k141_196_19 and k141_196_20

12. Adenosine transport in via proton symport (ADNt2)
   Adenosine [extracellular space] + H+ [extracellular space] => Adenosine [cytosol] + H+ [cytosol]
   Genes: k141_178_58

13. Dipeptide transport via ABC system ala-gln (ALAGLNtr)
   Ala-Gln [extracellular space] + ATP [cytosol] + H2O [cytosol] => ADP [cytosol] + Ala-Gln [cytosol] + H+ [cytosol] + Phosphate [cytosol]
   Genes: k141_202_2

14. Dipeptide transport via ABC system ala-gly (ALAGLYtr)
   L-alanylglycine [extracellular space] + ATP [cytosol] + H2O [cytosol] => ADP [cytosol] + L-alanylglycine [cytosol] + H+ [cytosol] + Phosphate [cytosol]
   Genes: k141_202_2

15. Dipeptide transport via ABC system ala-his (ALAHIStr)
   Ala-His [extracellular space] + ATP [cytosol] + H2O [cytosol] => ADP [cytosol] + Ala-His [cytosol] + H+ [cytosol] + Phosphate [cytosol]
   Genes: k141_202_2

16. Dipeptide transport via ABC system ala-leu (ALALEUt)
   Ala-Leu [extracellular space] + ATP [cytosol] + H2O [cytosol] => ADP [cytosol] + Ala-Leu [cytosol] + H+ [cytosol] + Phosphate [cytosol]
   Genes: k141_202_2

17. Dipeptide transport via ABC system ala-thr (ALATHRtr)
   Ala-L-Thr-L [extracellular space] + ATP [cytosol] + H2O [cytosol] => ADP [cytosol] + Ala-L-Thr-L [cytosol] + H+ [cytosol] + Phosphate [cytosol]
   Genes: k141_202_2

18. L-alanine transport via ABC system (ALAabc)
   L-Alanine [extracellular space] + ATP [cytosol] + H2O [cytosol] => ADP [cytosol] + L-Alanine [cytosol] + H+ [cytosol] + Phosphate [cytosol]
   Genes: k141_116_137 or k141_116_138 or k141_144_28 or k141_182_5 or (k141_25_35 and k141_25_36 and k141_25_37 and k141_25_38)

19. Arbutin transport via PEPPyr PTS (ARBTpts)
   Arbutin [extracellular space] + Phosphoenolpyruvate [cytosol] => Arbutin 6-phosphate [cytosol] + Pyruvate [cytosol]
   Genes: (k141_177_2 and k141_194_6) or (k141_194_6 and k141_194_7) or (k141_184_15 and k141_194_6 and k141_194_7)

20. L-arabinose transport via proton symport (ARBt2r)
   L-Arabinose [extracellular space] + H+ [extracellular space] => L-Arabinose [cytosol] + H+ [cytosol]
   Genes: k141_111_24

21. L asparagine reversible transport via proton symport (ASNt2r)
   L-Asparagine [extracellular space] + H+ [extracellular space] => L-Asparagine [cytosol] + H+ [cytosol]
   Genes: k141_10_7

22. L-aspartate transport via ABC system (ASPabc), EC 3.6.3.21
   L-Aspartate [extracellular space] + ATP [cytosol] + H2O [cytosol] => ADP [cytosol] + L-Aspartate [cytosol] + H+ [cytosol] + Phosphate [cytosol]
   Genes: k141_116_137 or k141_116_138 or k141_144_28 or k141_182_5 or k141_80_1 or (k141_182_4 and k141_182_5)

23. L aspartate reversible transport via proton symport (ASPt2r)
   L-Aspartate [extracellular space] + H+ [extracellular space] => L-Aspartate [cytosol] + H+ [cytosol]
   Genes: k141_10_7

24. Beta Alanine transport in via proton symport (BALAt2r)
   Beta-Alanine [extracellular space] + H+ [extracellular space] => Beta-Alanine [cytosol] + H+ [cytosol]
   Genes: k141_10_7

25. Biotin ABC transporter (BTNt)
   ATP [cytosol] + Biotin [extracellular space] + H2O [cytosol] => ADP [cytosol] + Biotin [cytosol] + H+ [cytosol] + Phosphate [cytosol]
   Genes: k141_109_23 and k141_109_24 and k141_109_25 and k141_164_40

26. Calcium efflux  via ABC system (CA2abc1), EC 3.6.3.8
   ATP [cytosol] + Calcium [cytosol] + H2O [cytosol] => ADP [cytosol] + Calcium [extracellular space] + H+ [cytosol] + Phosphate [cytosol]
   Genes: k141_191_78

27. Cadmium transport out via ABC system (CD2abc1), EC 3.6.3.3, 3.6.3.46
   ATP [cytosol] + Cadmium [cytosol] + H2O [cytosol] => ADP [cytosol] + Cadmium [extracellular space] + H+ [cytosol] + Phosphate [cytosol]
   Genes: k141_128_22 or k141_19_12

28. Cellobiose transport via ATP transporter (CELLBabc)
   ATP [cytosol] + Cellobiose [extracellular space] + H2O [cytosol] => ADP [cytosol] + Cellobiose [cytosol] + H+ [cytosol] + Phosphate [cytosol]
   Genes: k141_64_6 or (k141_178_20 and k141_64_17)

29. Choline transport via ABC system (CHLabc)
   ATP [cytosol] + Choline [extracellular space] + H2O [cytosol] => ADP [cytosol] + Choline [cytosol] + H+ [cytosol] + Phosphate [cytosol]
   Genes: k141_64_1 or (k141_109_13 and k141_64_1) or (k141_191_20 and k141_68_46)

30. Cytosine transport in via proton symport (CSNt2)
   Cytosine [extracellular space] + H+ [extracellular space] => Cytosine [cytosol] + H+ [cytosol]
   Genes: k141_164_30

31. L-cysteine transport via ABC system (CYSabc), EC 3.6.3.21
   ATP [cytosol] + L-Cysteine [extracellular space] + H2O [cytosol] => ADP [cytosol] + L-Cysteine [cytosol] + H+ [cytosol] + Phosphate [cytosol]
   Genes: k141_116_137 or k141_116_138 or k141_144_28 or k141_182_5 or (k141_144_28 and k141_182_4 and k141_68_1)

32. Cytidine transport in via proton symport (CYTDt2)
   Cytidine [extracellular space] + H+ [extracellular space] => Cytidine [cytosol] + H+ [cytosol]
   Genes: k141_178_58

33. Major Facilitator(MFS) TCDB:2.A.1.14.6 (Clt)
   Chloride [extracellular space] <=> Chloride [cytosol]

34. D-alanine transport via proton symport (DALAt2r)
   D-Alanine [extracellular space] + H+ [extracellular space] => D-Alanine [cytosol] + H+ [cytosol]
   Genes: k141_25_46 or k141_82_11

35. Dodecanoate transport via proton symport (DDCAt2pp)
   Dodecanoate (n-C12:0) [periplasm] + H+ [periplasm] => Dodecanoate (n-C12:0) [cytosol] + H+ [cytosol]

36. Dextrin transport in via proton symport (DEXTRINt2)
   Dextrin [extracellular space] + H+ [extracellular space] => Dextrin [cytosol] + H+ [cytosol]

37. Dihydroxyacetone transport via facilitated diffusion (DHAt)
   Dihydroxyacetone [extracellular space] <=> Dihydroxyacetone [cytosol]
   Genes: k141_115_15

38. Diacetyl diffusion (DIACTt)
   Diacetyl [cytosol] <=> Diacetyl [extracellular space]

39. Dipeptide transport via ABC system  ala asp (DIPEPabc1)
   Ala L asp L [extracellular space] + ATP [cytosol] + H2O [cytosol] => ADP [cytosol] + Ala L asp L [cytosol] + H+ [cytosol] + Phosphate [cytosol]
   Genes: k141_202_2 or (k141_64_4 and k141_64_5 and k141_64_6 and k141_64_7)

40. Dipeptide transport via ABC system  gly glu (DIPEPabc10)
   ATP [cytosol] + Gly glu L [extracellular space] + H2O [cytosol] => ADP [cytosol] + Gly glu L [cytosol] + H+ [cytosol] + Phosphate [cytosol]
   Genes: k141_202_2 or (k141_64_4 and k141_64_5 and k141_64_6 and k141_64_7)

41. Dipeptide transport via ABC system  met ala (DIPEPabc12)
   ATP [cytosol] + H2O [cytosol] + Met L ala L C8H16N2O3S [extracellular space] => ADP [cytosol] + H+ [cytosol] + Met L ala L C8H16N2O3S [cytosol] + Phosphate [cytosol]
   Genes: k141_202_2 or (k141_64_4 and k141_64_5 and k141_64_6 and k141_64_7)

42. Dipeptide transport via ABC system  gly asp (DIPEPabc13)
   ATP [cytosol] + Gly asp L [extracellular space] + H2O [cytosol] => ADP [cytosol] + Gly asp L [cytosol] + H+ [cytosol] + Phosphate [cytosol]
   Genes: k141_202_2 or (k141_64_4 and k141_64_5 and k141_64_6 and k141_64_7)

43. Dipeptide transport via ABC system  gly pro L (DIPEPabc14)
   ATP [cytosol] + Gly pro L C7H12N2O3 [extracellular space] + H2O [cytosol] => ADP [cytosol] + Gly pro L C7H12N2O3 [cytosol] + H+ [cytosol] + Phosphate [cytosol]
   Genes: k141_202_2 or (k141_64_4 and k141_64_5 and k141_64_6 and k141_64_7)

44. Dipeptide transport via ABC system  cgly (DIPEPabc15)
   ATP [cytosol] + Cys Gly [extracellular space] + H2O [cytosol] => ADP [cytosol] + Cys Gly [cytosol] + H+ [cytosol] + Phosphate [cytosol]
   Genes: k141_202_2 or (k141_64_4 and k141_64_5 and k141_64_6 and k141_64_7)

45. Dipeptide transport via ABC system  ala glu (DIPEPabc3)
   Ala L glu L [extracellular space] + ATP [cytosol] + H2O [cytosol] => ADP [cytosol] + Ala L glu L [cytosol] + H+ [cytosol] + Phosphate [cytosol]
   Genes: k141_202_2 or (k141_64_4 and k141_64_5 and k141_64_6 and k141_64_7)

46. Dipeptide transport via ABC system  gly asn (DIPEPabc8)
   ATP [cytosol] + Gly asn L [extracellular space] + H2O [cytosol] => ADP [cytosol] + Gly asn L [cytosol] + H+ [cytosol] + Phosphate [cytosol]
   Genes: k141_202_2 or (k141_64_4 and k141_64_5 and k141_64_6 and k141_64_7)

47. D-serine transport via proton symport (DSERt2)
   H+ [extracellular space] + D-Serine [extracellular space] => H+ [cytosol] + D-Serine [cytosol]
   Genes: k141_25_46 or k141_82_11

48. Iron (II) transport via ABC system (FE2abc)
   ATP [cytosol] + Fe2+ [extracellular space] + H2O [cytosol] => ADP [cytosol] + Fe2+ [cytosol] + H+ [cytosol] + Phosphate [cytosol]
   Genes: k141_45_70 or (k141_45_69 and k141_45_70)

49. Iron (III) transport via ABC system (FE3abc), EC 3.6.3.30
   ATP [cytosol] + Iron (Fe3+) [extracellular space] + H2O [cytosol] => ADP [cytosol] + Iron (Fe3+) [cytosol] + H+ [cytosol] + Phosphate [cytosol]
   Genes: k141_128_41 or k141_144_18 or k141_28_4 or k141_68_37 or k141_68_46

50. Iron  III  dicitrate transport via ABC system (FEDCabc)
   ATP [cytosol] + 2 Citrate [extracellular space] + Iron (Fe3+) [extracellular space] + H2O [cytosol] => ADP [cytosol] + 2 Citrate [cytosol] + Iron (Fe3+) [cytosol] + H+ [cytosol] + Phosphate [cytosol]
   Genes: k141_144_18

51. D-fructose transport via PEP:Pyr PTS (FRUpts)
   D-Fructose [extracellular space] + Phosphoenolpyruvate [cytosol] => D-Fructose 1-phosphate [cytosol] + Pyruvate [cytosol]
   Genes: k141_111_18 or k141_117_5 or k141_126_51 or (k141_111_21 and k141_117_4) or (k141_111_21 and k141_117_5) or (k141_111_20 and k141_117_2 and k141_117_5) or (k141_117_2 and k141_194_6 and k141_194_7) or (k141_117_3 and k141_194_6 and k141_194_7) or (k141_117_4 and k141_194_6 and k141_194_7) or (k141_126_51 and k141_194_6 and k141_194_7) or (k141_117_2 and k141_117_3 and k141_117_5 and k141_117_6 and k141_194_6 and k141_194_7)

52. Galactomannan transport via ABC system (GALMAN4abc)
   ATP [cytosol] + Galactomannan(n=4 repeat units mannose, alpha-1,4 man) [extracellular space] + H2O [cytosol] => ADP [cytosol] + Galactomannan(n=4 repeat units mannose, alpha-1,4 man) [cytosol] + H+ [cytosol] + Phosphate [cytosol]
   Genes: k141_64_3 and k141_64_4 and k141_64_5 and k141_64_6 and k141_64_7

53. Galactomannan transport via ABC system (GALMAN6abc)
   ATP [cytosol] + Galactomannan(n=6 repeat units mannose, alpha-1,4 man) [extracellular space] + H2O [cytosol] => ADP [cytosol] + Galactomannan(n=6 repeat units mannose, alpha-1,4 man) [cytosol] + H+ [cytosol] + Phosphate [cytosol]
   Genes: k141_64_3 and k141_64_4 and k141_64_5 and k141_64_6 and k141_64_7

54. Galactitol transport via PEP:Pyr PTS (GALTpts)
   Galactitol [extracellular space] + Phosphoenolpyruvate [cytosol] => Galactitol 1-phosphate [cytosol] + Pyruvate [cytosol]
   Genes: k141_196_10 or (k141_194_6 and k141_194_7) or (k141_196_10 and k141_196_12)

55. D-galactose transport via ABC system (GALabc), EC 3.6.3.17
   ATP [cytosol] + D-Galactose [extracellular space] + H2O [cytosol] => ADP [cytosol] + D-Galactose [cytosol] + H+ [cytosol] + Phosphate [cytosol]
   Genes: k141_184_3

56. D galactose transport in via proton symport (GALt2)
   D-Galactose [extracellular space] + H+ [extracellular space] => D-Galactose [cytosol] + H+ [cytosol]
   Genes: k141_111_24

57. D-glucosamine transport via PEP:Pyr PTS (GAMpts)
   D-Glucosamine [extracellular space] + Phosphoenolpyruvate [cytosol] => D-Glucosamine 6-phosphate [cytosol] + Pyruvate [cytosol]
   Genes: k141_184_10 or k141_184_15 or (k141_194_6 and k141_194_7) or (k141_184_14 and k141_194_6 and k141_194_7)

58. Glucomannan transport via ABC system (GLCMAN4abc)
   ATP [cytosol] + Glucomannan (n=4 repeat units, glc beta-1,4 man) [extracellular space] + H2O [cytosol] => ADP [cytosol] + Glucomannan (n=4 repeat units, glc beta-1,4 man) [cytosol] + H+ [cytosol] + Phosphate [cytosol]
   Genes: k141_64_3 and k141_64_4 and k141_64_5 and k141_64_6 and k141_64_7

59. Glucomannan transport via ABC system (GLCMAN6abc)
   ATP [cytosol] + Glucomannan (n=6 repeat units, glc beta-1,4 man) [extracellular space] + H2O [cytosol] => ADP [cytosol] + Glucomannan (n=6 repeat units, glc beta-1,4 man) [cytosol] + H+ [cytosol] + Phosphate [cytosol]
   Genes: k141_64_3 and k141_64_4 and k141_64_5 and k141_64_6 and k141_64_7

60. D-glucose transport via ABC system (GLCabc), EC 3.6.3.17
   ATP [cytosol] + D-Glucose [extracellular space] + H2O [cytosol] => ADP [cytosol] + D-Glucose [cytosol] + H+ [cytosol] + Phosphate [cytosol]
   Genes: k141_184_3 or k141_196_2 or (k141_196_2 and k141_25_28) or (k141_25_28 and k141_25_29)

61. D-glucose transport via PEP:Pyr PTS (GLCpts)
   D-Glucose [extracellular space] + Phosphoenolpyruvate [cytosol] => D-Glucose 6-phosphate [cytosol] + Pyruvate [cytosol]
   Genes: k141_184_15 or k141_88_19 or (k141_117_2 and k141_194_6 and k141_194_7) or (k141_117_3 and k141_194_6 and k141_194_7) or (k141_117_4 and k141_194_6 and k141_194_7) or (k141_184_14 and k141_194_6 and k141_194_7) or (k141_184_14 and k141_194_6 and k141_194_7 and k141_22_3)

62. L-glutamine transport via ABC system (GLNabc), EC 3.6.3.21
   ATP [cytosol] + L-Glutamine [extracellular space] + H2O [cytosol] => ADP [cytosol] + L-Glutamine [cytosol] + H+ [cytosol] + Phosphate [cytosol]
   Genes: k141_116_137 or k141_116_138 or k141_144_28 or k141_166_91 or k141_182_5 or (k141_116_137 and k141_80_1) or (k141_182_4 and k141_182_5) or (k141_116_136 and k141_144_28 and k141_68_1) or (k141_116_138 and k141_182_5 and k141_80_1)

63. L-glutamate transport via ABC system (GLUabc), EC 3.6.3.21
   ATP [cytosol] + L-Glutamate [extracellular space] + H2O [cytosol] => ADP [cytosol] + L-Glutamate [cytosol] + H+ [cytosol] + Phosphate [cytosol]
   Genes: k141_116_137 or k141_116_138 or k141_144_28 or k141_182_5 or k141_80_1 or (k141_144_28 and k141_182_5) or (k141_182_4 and k141_182_5)

64. L glutamate transport via proton symport  reversible (GLUt2r)
   L-Glutamate [extracellular space] + H+ [extracellular space] => L-Glutamate [cytosol] + H+ [cytosol]
   Genes: k141_10_7

65. Glycine betaine transport via ABC system (GLYBabc)
   ATP [cytosol] + Glycine betaine [extracellular space] + H2O [cytosol] => ADP [cytosol] + Glycine betaine [cytosol] + H+ [cytosol] + Phosphate [cytosol]
   Genes: k141_191_20 or k141_191_66 or k141_64_1 or (k141_191_20 and k141_68_46)

66. Glycine betaine transport via proton symport, reversible (GLYBt2r)
   Glycine betaine [extracellular space] + H+ [extracellular space] => Glycine betaine [cytosol] + H+ [cytosol]
   Genes: k141_81_4

67. Sn-Glycerol 3-phosphate transport via ABC system (GLYC3Pabc), EC 3.6.3.20
   ATP [cytosol] + Glycerol 3-phosphate [extracellular space] + H2O [cytosol] => ADP [cytosol] + Glycerol 3-phosphate [cytosol] + H+ [cytosol] + Phosphate [cytosol]
   Genes: (k141_196_2 and k141_25_29) or (k141_25_28 and k141_25_30)

68. Gly-Cys ABC transporters (GLYCYSabc)
   ATP [cytosol] + Gly-Cys [extracellular space] + H2O [cytosol] => ADP [cytosol] + Gly-Cys [cytosol] + Phosphate [cytosol]
   Genes: k141_202_2

69. Dipeptide transport via ABC system gly-gln (GLYGLNtr)
   ATP [cytosol] + Gly-Gln [extracellular space] + H2O [cytosol] => ADP [cytosol] + Gly-Gln [cytosol] + H+ [cytosol] + Phosphate [cytosol]
   Genes: k141_202_2

70. Tripeptide transport (GLYGLYGLNtr)
   ATP [cytosol] + Glycine-glycine-glutamine tripeptide [extracellular space] + H2O [cytosol] => ADP [cytosol] + Glycine-glycine-glutamine tripeptide [cytosol] + H+ [cytosol] + Phosphate [cytosol]
   Genes: k141_202_2

71. Gly-Leu ABC transporters (GLYLEUtr)
   ATP [cytosol] + Gly-Leu [extracellular space] + H2O [cytosol] => ADP [cytosol] + Gly-Leu [cytosol] + Phosphate [cytosol]
   Genes: k141_202_2

72. Dipeptide transport via ABC system gly-met (GLYMETtr)
   ATP [cytosol] + Gly-Met [extracellular space] + H2O [cytosol] => ADP [cytosol] + Gly-Met [cytosol] + H+ [cytosol] + Phosphate [cytosol]
   Genes: k141_202_2

73. Gly-Phe ABC transporters (GLYPHEtr)
   ATP [cytosol] + Gly-Phe [extracellular space] + H2O [cytosol] => ADP [cytosol] + Gly-Phe [cytosol] + Phosphate [cytosol]
   Genes: k141_202_2

74. Gly-Try ABC transporters (GLYTYRabc)
   ATP [cytosol] + Gly-Tyr [extracellular space] + H2O [cytosol] => ADP [cytosol] + Gly-Tyr [cytosol] + Phosphate [cytosol]
   Genes: k141_202_2

75. Glycine transport via ABC system (GLYabcpp)
   ATP [cytosol] + Glycine [periplasm] + H2O [cytosol] => ADP [cytosol] + Glycine [cytosol] + H+ [cytosol] + Phosphate [cytosol]
   Genes: (k141_116_138 and k141_182_5) or (k141_106_57 and k141_25_35 and k141_25_37 and k141_25_38)

76. Glutathione transport (GTHRDt2_1)
   ATP [cytosol] + Reduced glutathione [extracellular space] + H2O [cytosol] => ADP [cytosol] + Reduced glutathione [cytosol] + H+ [cytosol] + Phosphate [cytosol]
   Genes: k141_111_52 or k141_64_6 or (k141_111_53 and k141_64_3) or (k141_144_28 and k141_182_5) or (k141_144_28 and k141_68_1)

77. H2s transport (diffusion) (H2St1)
   Hydrogen sulfide [cytosol] <=> Hydrogen sulfide [extracellular space]
   Genes: none (spontaneous)

78. L-histidine transport via ABC system (HISabc), EC 3.6.3.21
   ATP [cytosol] + H2O [cytosol] + L-Histidine [extracellular space] => ADP [cytosol] + H+ [cytosol] + L-Histidine [cytosol] + Phosphate [cytosol]
   Genes: k141_116_137 or k141_116_138 or k141_144_28 or k141_182_5 or k141_191_65 or k141_68_1

79. L histidine reversible transport via proton symport (HISt2r)
   H+ [extracellular space] + L-Histidine [extracellular space] => H+ [cytosol] + L-Histidine [cytosol]
   Genes: k141_10_7

80. Hydroxymethl pyrimidine phosphate ABC transport (HMPPtr)
   4-Amino-5-hydroxymethyl-2-methylpyrimidine [extracellular space] + ATP [cytosol] + H2O [cytosol] => 4-Amino-5-hydroxymethyl-2-methylpyrimidine [cytosol] + ADP [cytosol] + H+ [cytosol] + Phosphate [cytosol]
   Genes: k141_80_4

81. Hydroquinone transport inout via proton symport (HQNt6)
   H+ [extracellular space] + Hydroquinone [extracellular space] <=> H+ [cytosol] + Hydroquinone [cytosol]

82. L-isoleucine transport via ABC system (ILEabc)
   ATP [cytosol] + H2O [cytosol] + L-Isoleucine [extracellular space] => ADP [cytosol] + H+ [cytosol] + L-Isoleucine [cytosol] + Phosphate [cytosol]
   Genes: k141_116_137 or k141_116_138 or k141_144_28 or k141_182_5 or (k141_25_35 and k141_25_36 and k141_25_37 and k141_25_38)

83. L isoleucine reversible transport via proton symport (ILEt2r)
   H+ [extracellular space] + L-Isoleucine [extracellular space] => H+ [cytosol] + L-Isoleucine [cytosol]
   Genes: k141_25_49

84. Myo-Inositol transport (transport mechanism unknown - evidence from biolog data) (INOST_Et)
   Myo-Inositol [extracellular space] <=> Myo-Inositol [cytosol]

85. Inositol transport in via ABC transport (INSTabc)
   ATP [cytosol] + H2O [cytosol] + Myo-Inositol [extracellular space] => ADP [cytosol] + H+ [cytosol] + Myo-Inositol [cytosol] + Phosphate [cytosol]
   Genes: k141_184_3 and k141_184_4 and k141_196_2

86. Inosine transport in via proton symport (INSt2)
   H+ [extracellular space] + Inosine [extracellular space] => H+ [cytosol] + Inosine [cytosol]
   Genes: k141_178_58